# De Novo Triacylglycerol Biosynthesis TG(i-21:0/19:0/i-20:0) (PW166193)

Organism: Bos taurus
Category: Metabolic
Propagated by homology from PW041870

## Reactions among these elements
1. Dihydroxyacetone phosphate + NADH => Glycerol 3-phosphate + NAD; catalyst: Glycerol-3-phosphate dehydrogenase [NAD(+)], cytoplasmic (GPD1)
2. Isoheneicosanoyl-CoA + Glycerol 3-phosphate => Coenzyme A + LysoPA(i-21:0/0:0); catalyst: Glycerol-3-phosphate acyltransferase (GNPAT)
3. LysoPA(i-21:0/0:0) + Nonadecanoyl-CoA => Coenzyme A + PA(i-21:0/19:0); catalyst: 1-Acyl-sn-glycerol-3-phosphate acyltransferase
4. PA(i-21:0/19:0) + Water => DG(i-21:0/19:0/0:0) + Phosphate; catalyst: Phosphatidate phosphatase
5. DG(i-21:0/19:0/0:0) + Isoeicosanoyl-CoA => TG(i-21:0/19:0/i-20:0) + Coenzyme A; catalyst: Diacylglycerol O-acyltransferase

## Proteins
Glycerol-3-phosphate dehydrogenase [NAD(+)], cytoplasmic (GPD1, Q5EA88)

## Metabolites
Coenzyme A; DG(i-21:0/19:0/0:0); Dihydroxyacetone phosphate; Glycerol 3-phosphate; Hydrogen Ion; Isoeicosanoyl-CoA; Isoheneicosanoyl-CoA; LysoPA(i-21:0/0:0); NAD; NADH; Nonadecanoyl-CoA; PA(i-21:0/19:0); Phosphate; TG(i-21:0/19:0/i-20:0); Water

## Summary
A triglyceride (TG, triacylglycerol, TAG, or triacylglyceride) is an ester derived from glycerol and three fatty acids. Triglycerides are the main constituents of body fat in humans and other animals, as well as vegetable fat. They are also present in the blood to enable the bidirectional transference of adipose fat and blood glucose from the liver, and are a major component of human skin oils. (Wikipedia) De novo biosynthesis of triglycerides is also known as the phosphatidic acid pathway, and it is mainly associated with the liver and adipose tissue. All membrane-localized enzymes are coloured dark green in the image. First, dihydroxyacetone phosphate (or glycerone phosphate) from glycolysis is used by the cytosolic enzyme glycerol-3-phosphate dehydrogenase [NAD(+)] to synthesize sn-glycerol 3-phosphate. Second, the mitochondrial outer membrane enzyme glycerol-3-phosphate acyltransferase esterifies an acyl-group to the sn-1 position of sn-glycerol 3-phosphate to form 1-acyl-sn-glycerol 3-phosphate (lysophosphatidic acid or LPA). The next three steps are localized to the endoplasmic reticulum membrane. The enzyme 1-acyl-sn-glycerol-3-phosphate acyltransferase converts LPA into phosphatidic acid (1,2-diacyl-sn-glycerol 3-phosphate) by esterifying an acyl-group to the sn-2 position of the glycerol backbone. Next, magnesium-dependent phosphatidate phosphatase catalyzes the conversion of phosphatidic acid into diacylglycerol. Last, the enzyme diacylglycerol O-acyltransferase synthesizes triacylglycerol from diacylglycerol and a fatty acyl-CoA.